Cardiolipin Biosynthesis CL(i-12:0/14:0/15:0/25:0) (SMP0675676)

Organism: Rattus norvegicus
Category: Metabolite Pathway / Metabolic
Propagated by homology from SMP0230926

Description
Cardiolipin (CL) is an important component of the inner mitochondrial membrane where it constitutes about 20% of the total lipid composition. It is essential for the optimal function of numerous enzymes that are involved in mitochondrial energy metabolism (Wikipedia). Cardiolipin biosynthesis occurs mainly in the mitochondria, but there also exists an alternative synthesis route for CDP-diacylglycerol that takes place in the endoplasmic reticulum. This second route may supplement this pathway. All membrane-localized enzymes are coloured dark green in the image. First, dihydroxyacetone phosphate (or glycerone phosphate) from glycolysis is used by the cytosolic enzyme glycerol-3-phosphate dehydrogenase [NAD(+)] to synthesize sn-glycerol 3-phosphate. Second, the mitochondrial outer membrane enzyme glycerol-3-phosphate acyltransferase esterifies an acyl-group to the sn-1 position of sn-glycerol 3-phosphate to form 1-acyl-sn-glycerol 3-phosphate (lysophosphatidic acid or LPA). Third, the enzyme 1-acyl-sn-glycerol-3-phosphate acyltransferase converts LPA into phosphatidic acid (PA or 1,2-diacyl-sn-glycerol 3-phosphate) by esterifying an acyl-group to the sn-2 position of the glycerol backbone. PA is then transferred to the inner mitochondrial membrane to continue cardiolipin synthesis. Fourth, magnesium-dependent phosphatidate cytidylyltransferase catalyzes the conversion of PA into CDP-diacylglycerol. Fifth, CDP-diacylglycerol--glycerol-3-phosphate 3-phosphatidyltransferase synthesizes phosphatidylglycerophosphate (PGP). Sixth, phosphatidylglycerophosphatase and protein-tyrosine phosphatase dephosphorylates PGP to form phosphatidylglycerol (PG). Last, cardiolipin synthase catalyzes the synthesis of cardiolipin by transferring a phosphatidyl group from a second CDP-diacylglycerol to PG. It requires a divalent metal cation cofactor.

References
PMID 15057822, PMID 22673903, PMID 15489334, PMID 15632090